Biosynthesis of amino acids - Gracilinanus agilis (agile gracile opossum)
KEGG pathway gas01230
Organism: Gracilinanus agilis (agile gracile opossum) (Eukaryotes > Animals > Mammals > Didelphimorphia)
Derived from the reference map by orthology, which does not show that the pathway is active here.
Class: Pathway map

This map presents a modular architecture of the biosynthesis pathways of twenty amino acids, which may be viewed as consisting of the core part and its extensions. The core part is the KEGG module for conversion of three-carbon compounds from glyceraldehyde-3P to pyruvate, together with the pathways around serine and glycine. This KEGG module is the most conserved one in the KEGG MODULE database and is found in almost all the completely sequenced genomes. The extensions are the pathways containing the reaction modules RM001, RM033, RM032, and RM002 for biosynthesis of branched-chain amino acids (left) and basic amino acids (bottom), and the pathways for biosynthesis of histidine and aromatic amino acids (top right). It is interesting to note that the so-called essential amino acids that cannot be synthesized in human and other organisms generally appear in these extensions. Furthermore, the bottom extension of basic amino acids appears to be most divergent containing multiple pathways for lysine biosynthesis and multiple gene sets for arginine biosynthesis.

Glycolysis, core module involving three-carbon compounds (module M00002, complete in this genome):
(1) Glycerone phosphate <=> D-Glyceraldehyde 3-phosphate. D-Glyceraldehyde 3-phosphate <=> Glycerone phosphate (R01015, EC 5.3.1.1). Catalysed by triosephosphate isomerase (TIM): TPI1 (123248903).
(2) D-Glyceraldehyde 3-phosphate <=> 3-Phospho-D-glyceroyl phosphate. D-Glyceraldehyde 3-phosphate + Orthophosphate + NAD+ <=> 3-Phospho-D-glyceroyl phosphate + NADH + H+ (R01061, EC 1.2.1.12). Catalysed by glyceraldehyde 3-phosphate dehydrogenase (phosphorylating): 123230458, 123231403, 123234933, 123236512, 123236531, 123237303, 123237338, 123237394, 123237540, 123237696, 123239189, 123240928, 123241045, 123241328, 123242228, 123243668, 123243751, 123244646, 123244714, 123245547, 123247825, 123248608, 123249065, 123249082, GAPDH (123250540), 123250579, 123250948, 123251164, 123251223, 123252997, 123253045, 123253318, 123253864, 123254896, 123255000, 123255395, 123255953, 123256676, 123256710.
(3) 3-Phospho-D-glyceroyl phosphate <=> 3-Phospho-D-glycerate. ATP + 3-Phospho-D-glycerate <=> ADP + 3-Phospho-D-glyceroyl phosphate (R01512, EC 2.7.2.3). Catalysed by phosphoglycerate kinase: 123231054, 123231554, 123245350, 123245642, PGK1 (123253858).
(4) 3-Phospho-D-glycerate <=> 2-Phospho-D-glycerate. 2-Phospho-D-glycerate <=> 3-Phospho-D-glycerate (R01518, EC 5.4.2.11). Catalysed by 2,3-bisphosphoglycerate-dependent phosphoglycerate mutase: 123233198, PGAM1 (123238244), 123249145, 123249170, 123255086.
(5) 2-Phospho-D-glycerate <=> Phosphoenolpyruvate. 2-Phospho-D-glycerate <=> Phosphoenolpyruvate + H2O (R00658, EC 4.2.1.11). Catalysed by enolase 1/2/3: 123239987, ENO1 (123243081), 123243082, ENO3 (123244668), 123246969, ENO2 (123249045); enolase 4: ENO4 (123234262).
(6) Phosphoenolpyruvate => Pyruvate. ATP + Pyruvate <=> ADP + Phosphoenolpyruvate (R00200, EC 2.7.1.40). Catalysed by pyruvate kinase: 123233477, PKM (123238276), 123246406; pyruvate kinase isozymes R/L: PKLR (123247777).

Urea cycle (module M00029, complete in this genome):
(1) Ammonia => Carbamoyl phosphate. 2 ATP + Ammonia + CO2 + H2O <=> 2 ADP + Orthophosphate + Carbamoyl phosphate (R00149, EC 6.3.4.16). Catalysed by carbamoyl-phosphate synthase (ammonia): CPS1 (123242723).
(2) Carbamoyl phosphate + L-Ornithine => L-Citrulline. Carbamoyl phosphate + L-Ornithine <=> Orthophosphate + L-Citrulline (R01398, EC 2.1.3.3). Catalysed by ornithine carbamoyltransferase: OTC (123242426).
(3) L-Citrulline + L-Aspartate => N-(L-Arginino)succinate. ATP + L-Citrulline + L-Aspartate <=> AMP + Diphosphate + N-(L-Arginino)succinate (R01954, EC 6.3.4.5). Catalysed by argininosuccinate synthase: ASS1 (123233625).
(4) N-(L-Arginino)succinate => L-Arginine + Fumarate. N-(L-Arginino)succinate <=> Fumarate + L-Arginine (R01086, EC 4.3.2.1). Catalysed by argininosuccinate lyase: ASL (123246825).
(5) L-Arginine => L-Ornithine + Urea. L-Arginine + H2O <=> L-Ornithine + Urea (R00551, EC 3.5.3.1). Catalysed by arginase: ARG2 (123237721), ARG1 (123247911).

Pentose phosphate pathway, non-oxidative phase, fructose-6P => ribose-5P (module M00007, complete in this genome):
(1) D-Fructose 6-phosphate + D-Glyceraldehyde 3-phosphate <=> D-Erythrose 4-phosphate + D-Xylulose 5-phosphate (R01067, EC 2.2.1.1). Catalysed by transketolase: TKT (123250955), TKTL1 (123253751).
(2) D-Erythrose 4-phosphate + D-Fructose 6-phosphate <=> Sedoheptulose 7-phosphate + D-Glyceraldehyde 3-phosphate. Sedoheptulose 7-phosphate + D-Glyceraldehyde 3-phosphate <=> D-Erythrose 4-phosphate + D-Fructose 6-phosphate (R08575, EC 2.2.1.2). Catalysed by transaldolase: TALDO1 (123255872).
(3) Sedoheptulose 7-phosphate + D-Glyceraldehyde 3-phosphate <=> D-Ribose 5-phosphate + D-Xylulose 5-phosphate (R01641, EC 2.2.1.1). Catalysed by transketolase: TKT, TKTL1.
(4) D-Xylulose 5-phosphate <=> D-Ribulose 5-phosphate. D-Ribulose 5-phosphate <=> D-Xylulose 5-phosphate (R01529, EC 5.1.3.1). Catalysed by ribulose-phosphate 3-epimerase: RPE (123242720), 123244543, 123252255.
(5) D-Ribulose 5-phosphate <=> D-Ribose 5-phosphate. D-Ribose 5-phosphate <=> D-Ribulose 5-phosphate (R01056, EC 5.3.1.6). Catalysed by ribose 5-phosphate isomerase A: RPIA (123234533).

Citrate cycle, first carbon oxidation, oxaloacetate => 2-oxoglutarate (module M00010, complete in this genome):
(1) Oxaloacetate + Acetyl-CoA => Citrate. Citrate + CoA <=> Acetyl-CoA + H2O + Oxaloacetate (R00351, EC 2.3.3.1). Catalysed by citrate synthase: CS (123248546).
(2) Citrate => Isocitrate. Citrate <=> cis-Aconitate + H2O (R01325, EC 4.2.1.3). Catalysed by aconitate hydratase: ACO1 (123234619), ACO2 (123249163). Then: Isocitrate <=> cis-Aconitate + H2O (R01900, EC 4.2.1.3). Catalysed by aconitate hydratase: ACO1, ACO2. Alternatively: Citrate <=> Isocitrate (R01324, EC 4.2.1.3). Catalysed by aconitate hydratase: ACO1, ACO2.
(3) Isocitrate => 2-Oxoglutarate. Isocitrate + NADP+ <=> Oxalosuccinate + NADPH + H+ (R01899, EC 1.1.1.42). Catalysed by isocitrate dehydrogenase: IDH2 (123238100), IDH1 (123242716). Then: Oxalosuccinate <=> 2-Oxoglutarate + CO2 (R00268, EC 1.1.1.42). Catalysed by isocitrate dehydrogenase: IDH2, IDH1. Alternatively: Isocitrate + NADP+ <=> 2-Oxoglutarate + CO2 + NADPH + H+ (R00267, EC 1.1.1.42). Catalysed by isocitrate dehydrogenase: IDH2, IDH1. Alternatively: Isocitrate + NAD+ <=> 2-Oxoglutarate + CO2 + NADH + H+ (R00709, EC 1.1.1.41). Catalysed by isocitrate dehydrogenase (NAD+): IDH3A (123233008), 123249969, IDH3B (123252915), IDH3G (123253759).

Serine biosynthesis, glycerate-3P => serine (module M00020, complete in this genome):
(1) 3-Phospho-D-glycerate <=> 3-Phosphonooxypyruvate. 3-Phospho-D-glycerate + NAD+ <=> 3-Phosphonooxypyruvate + NADH + H+ (R01513, EC 1.1.1.95). Catalysed by D-3-phosphoglycerate dehydrogenase / 2-oxoglutarate reductase: PHGDH (123244193).
(2) 3-Phosphonooxypyruvate <=> O-Phospho-L-serine. O-Phospho-L-serine + 2-Oxoglutarate <=> 3-Phosphonooxypyruvate + L-Glutamate (R04173, EC 2.6.1.52). Catalysed by phosphoserine aminotransferase: PSAT1 (123231030).
(3) O-Phospho-L-serine => L-Serine. O-Phospho-L-serine + H2O <=> L-Serine + Orthophosphate (R00582, EC 3.1.3.3). Catalysed by phosphoserine phosphatase: PSPH (123244520).

Proline biosynthesis, glutamate => proline (module M00015, complete in this genome):
(1) L-Glutamate => L-Glutamyl 5-phosphate. ATP + L-Glutamate <=> ADP + L-Glutamyl 5-phosphate (R00239, EC 2.7.2.11). Catalysed by delta-1-pyrroline-5-carboxylate synthetase: ALDH18A1 (123238239).
(2) L-Glutamyl 5-phosphate => L-Glutamate 5-semialdehyde. L-Glutamate 5-semialdehyde + Orthophosphate + NADP+ <=> L-Glutamyl 5-phosphate + NADPH + H+ (R03313, EC 1.2.1.41). Catalysed by delta-1-pyrroline-5-carboxylate synthetase: ALDH18A1.
(3) L-Glutamate 5-semialdehyde => (S)-1-Pyrroline-5-carboxylate. L-Glutamate 5-semialdehyde <=> (S)-1-Pyrroline-5-carboxylate + H2O (R03314). Non-enzymatic.
(4) (S)-1-Pyrroline-5-carboxylate => L-Proline. L-Proline + NADP+ <=> (S)-1-Pyrroline-5-carboxylate + NADPH + H+ (R01251, EC 1.5.1.2). Catalysed by pyrroline-5-carboxylate reductase: PYCR3 (123241938), PYCR2 (123244688), PYCR1 (123244774).

Cysteine biosynthesis, homocysteine + serine => cysteine (module M00338, complete in this genome):
(1) L-Serine + L-Homocysteine => L-Cystathionine. L-Serine + L-Homocysteine <=> L-Cystathionine + H2O (R01290, EC 4.2.1.22). Catalysed by cystathionine beta-synthase: CBS (123241643).
(2) L-Cystathionine => L-Cysteine. L-Cystathionine + H2O <=> L-Cysteine + Ammonia + 2-Oxobutanoate (R01001, EC 4.4.1.1). Catalysed by cystathionine gamma-lyase: CTH (123245479).

Further reactions:
* 3-Methyl-2-oxobutanoic acid <=> L-Valine. L-Valine + 2-Oxoglutarate <=> 3-Methyl-2-oxobutanoic acid + L-Glutamate (R01214, EC 2.6.1.42). Catalysed by branched-chain amino acid aminotransferase: BCAT1 (123249431), BCAT2 (123256031).
* (S)-3-Methyl-2-oxopentanoic acid <=> L-Isoleucine. L-Isoleucine + 2-Oxoglutarate <=> (S)-3-Methyl-2-oxopentanoic acid + L-Glutamate (R02199, EC 2.6.1.42). Catalysed by branched-chain amino acid aminotransferase: BCAT1, BCAT2.
* L-Homocysteine => L-Methionine. 5-Methyltetrahydrofolate + L-Homocysteine <=> Tetrahydrofolate + L-Methionine (R00946, EC 2.1.1.13). Catalysed by 5-methyltetrahydrofolate--homocysteine methyltransferase: MTR (123247429).
* L-Glutamate => N-Acetyl-L-glutamate. Acetyl-CoA + L-Glutamate <=> CoA + N-Acetyl-L-glutamate (R00259, EC 2.3.1.1). Catalysed by N-acetylglutamate synthase: NAGS (123247932).
* L-Threonine => 2-Oxobutanoate. L-Threonine <=> 2-Oxobutanoate + Ammonia (R00996, EC 4.3.1.19). Catalysed by L-serine/L-threonine ammonia-lyase: SDS (123232370), SDSL (123232371).
* L-Methionine => S-Adenosyl-L-methionine. Orthophosphate + Diphosphate + S-Adenosyl-L-methionine <=> ATP + L-Methionine + H2O (R00177, EC 2.5.1.6). Catalysed by S-adenosylmethionine synthetase: MAT2B (123235555), MAT2A (123236675), MAT1A (123238282).
* N-Acetylornithine => L-Ornithine. N-Acetylornithine + H2O <=> Acetate + L-Ornithine (R00669, EC 3.5.1.14). Catalysed by aminoacylase: 123246081.
* D-Fructose 6-phosphate <=> D-Fructose 1,6-bisphosphate. ATP + D-Fructose 6-phosphate <=> ADP + D-Fructose 1,6-bisphosphate (R00756, EC 2.7.1.11). Catalysed by 6-phosphofructokinase 1: PFKL (123244810), PFKP (123249362), PFKM (123249380).
* D-Fructose 1,6-bisphosphate <=> D-Glyceraldehyde 3-phosphate. D-Fructose 1,6-bisphosphate <=> Glycerone phosphate + D-Glyceraldehyde 3-phosphate (R01068, EC 4.1.2.13). Catalysed by fructose-bisphosphate aldolase, class I: ALDOA (123230905), 123231377, 123235793, 123241969, 123246995, ALDOC (123247392), 123249159, 123252299, 123255437, 123255515, ALDOB (123256020).
* Phenylpyruvate => L-Phenylalanine. L-Phenylalanine + 2-Oxoglutarate <=> Phenylpyruvate + L-Glutamate (R00694, EC 2.6.1.1). Catalysed by aspartate aminotransferase, cytoplasmic: GOT1L1 (123234866), GOT1 (123238253); aspartate aminotransferase, mitochondrial: GOT2 (123236714).
* 3-(4-Hydroxyphenyl)pyruvate => L-Tyrosine. L-Tyrosine + 2-Oxoglutarate <=> 3-(4-Hydroxyphenyl)pyruvate + L-Glutamate (R00734, EC 2.6.1.1). Catalysed by aspartate aminotransferase, cytoplasmic: GOT1L1, GOT1; aspartate aminotransferase, mitochondrial: GOT2.
* D-Ribose 5-phosphate => 5-Phospho-alpha-D-ribose 1-diphosphate. ATP + D-Ribose 5-phosphate <=> AMP + 5-Phospho-alpha-D-ribose 1-diphosphate (R01049, EC 2.7.6.1). Catalysed by ribose-phosphate pyrophosphokinase: 123231376, 123238959, PRPS2 (123242547), 123251774, PRPS1 (123253734).
* Pyruvate => Oxaloacetate. ATP + Pyruvate + HCO3- <=> ADP + Orthophosphate + Oxaloacetate (R00344, EC 6.4.1.1). Catalysed by pyruvate carboxylase: PC (123251955).
* L-Aspartate <=> Oxaloacetate. L-Aspartate + 2-Oxoglutarate <=> Oxaloacetate + L-Glutamate (R00355, EC 2.6.1.1). Catalysed by aspartate aminotransferase, cytoplasmic: GOT1L1, GOT1; aspartate aminotransferase, mitochondrial: GOT2.
* L-Aspartate => L-Asparagine. ATP + L-Aspartate + L-Glutamine + H2O <=> AMP + Diphosphate + L-Asparagine + L-Glutamate (R00578, EC 6.3.5.4). Catalysed by asparagine synthase (glutamine-hydrolysing): 123254178.
* L-Glutamate => L-Glutamine. ATP + L-Glutamate + Ammonia <=> ADP + Orthophosphate + L-Glutamine (R00253, EC 6.3.1.2). Catalysed by glutamine synthetase: 123235026, GLUL (123247228).
* Glycine <=> L-Serine. 5,10-Methylenetetrahydrofolate + Glycine + H2O <=> Tetrahydrofolate + L-Serine (R00945, EC 2.1.2.1). Catalysed by glycine hydroxymethyltransferase: 123230689, SHMT1 (123235605), SHMT2 (123251357).
* L-Serine => Pyruvate. L-Serine <=> Pyruvate + Ammonia (R00220, EC 4.3.1.17, 4.3.1.19). Catalysed by L-serine/L-threonine ammonia-lyase: SDS, SDSL.
* 2-Oxoglutarate <=> L-Glutamate. L-Alanine + 2-Oxoglutarate <=> Pyruvate + L-Glutamate (R00258, EC 2.6.1.2). Catalysed by alanine transaminase: GPT (123232000), GPT2 (123237326).
* (S)-1-Pyrroline-5-carboxylate => L-Proline. L-Proline + NAD+ <=> (S)-1-Pyrroline-5-carboxylate + NADH + H+ (R01248, EC 1.5.1.2). Catalysed by pyrroline-5-carboxylate reductase: PYCR3, PYCR2, PYCR1.
* L-Phenylalanine => L-Tyrosine. Tetrahydrobiopterin + L-Phenylalanine + Oxygen <=> Dihydrobiopterin + L-Tyrosine + H2O (R01795, EC 1.14.16.1). Catalysed by phenylalanine-4-hydroxylase: PAH (123249656).
* L-Leucine <=> 4-Methyl-2-oxopentanoate. L-Leucine + 2-Oxoglutarate <=> 4-Methyl-2-oxopentanoate + L-Glutamate (R01090, EC 2.6.1.42). Catalysed by branched-chain amino acid aminotransferase: BCAT1, BCAT2.

Modules complete in this genome:
* Serine biosynthesis, glycerate-3P => serine (M00020)
* Urea cycle (M00029)
* Cysteine biosynthesis, homocysteine + serine => cysteine (M00338)
* Citrate cycle, first carbon oxidation, oxaloacetate => 2-oxoglutarate (M00010)
* Glycolysis, core module involving three-carbon compounds (M00002)
* PRPP biosynthesis, ribose-5P => PRPP (M00005)
* Pentose phosphate pathway, non-oxidative phase, fructose-6P => ribose-5P (M00007)
* Proline biosynthesis, glutamate => proline (M00015)
* Arginine biosynthesis, ornithine => arginine (M00844)
